One subsystem of bg11-EX_photon_e127.48-EX_fe2_e6.61eminus05-EX_fe3_e6.02eminus05-no_Fe_30Context_Model (extrevaro/e-merlin), a genome-scale metabolic model of an organism or community that the file does not name: 70 reactions and 34 genes.
The model file names no subsystems; reactions are grouped by the subsystem or pathway that their identifiers have in BiGG, VMH, KEGG or MetaCyc, so a group may be only a fragment of its pathway.

1. 3-oxoacyl-[acyl-carrier-protein] reductase (n-C4:0), EC 1.1.1.100
   H+ + NADPH + Acetoacetyl-ACP <-> (3R)-3-Hydroxyacyl-[acyl-carrier protein] + NADP+  (cytosol)
   Genes: SGL_RS00360 or SGL_RS07245 or SGL_RS12965

2. 3-hydroxyacyl-[acyl-carrier-protein] dehydratase (n-C4:0), EC 4.2.1.58
   (3R)-3-Hydroxyacyl-[acyl-carrier protein] -> H2O + But-2-enoyl-[acyl-carrier protein]  (cytosol)
   Genes: SGL_RS08755

3. Enoyl-[acyl-carrier-protein] reductase (NADPH) (n-C4:0), EC 2.3.1.86
   But-2-enoyl-[acyl-carrier protein] + H+ + NADPH -> NADP+ + Butyryl-ACP (n-C4:0ACP)  (cytosol)
   Genes: SGL_RS04250

4. 3-oxoacyl-[acyl-carrier-protein] synthase (n-C6:0), EC 2.3.1.86
   H+ + Malonyl-[acyl-carrier protein] + Butyryl-ACP (n-C4:0ACP) -> 3-Oxohexanoyl-[acyl-carrier protein] + Acyl carrier protein + CO2  (cytosol)
   Genes: SGL_RS05665 or SGL_RS09720

5. 3-oxoacyl-[acyl-carrier-protein] reductase (n-C6:0), EC 1.1.1.100, 2.3.1.-, 2.3.1.85
   H+ + NADPH + 3-Oxohexanoyl-[acyl-carrier protein] <-> (R)-3-Hydroxyhexanoyl-[acyl-carrier protein] + NADP+  (cytosol)
   Genes: SGL_RS00360 or SGL_RS07245 or SGL_RS12965

6. 3-hydroxyacyl-[acyl-carrier-protein] dehydratase (n-C6:0), EC 2.3.1.-, 2.3.1.85, 2.3.1.86
   (R)-3-Hydroxyhexanoyl-[acyl-carrier protein] -> H2O + Trans-Hex-2-enoyl-[acyl-carrier protein]  (cytosol)
   Genes: SGL_RS08755

7. Enoyl-[acyl-carrier-protein] reductase (NADPH) (n-C6:0), EC 2.3.1.86
   Trans-Hex-2-enoyl-[acyl-carrier protein] + H+ + NADPH -> NADP+ + Hexanoyl-ACP (n-C6:0ACP)  (cytosol)
   Genes: SGL_RS04250

8. 3-oxoacyl-[acyl-carrier-protein] synthase (n-C8:0), EC 2.3.1.86
   H+ + Malonyl-[acyl-carrier protein] + Hexanoyl-ACP (n-C6:0ACP) -> 3-Oxooctanoyl-[acyl-carrier protein] + Acyl carrier protein + CO2  (cytosol)
   Genes: SGL_RS05665 or SGL_RS09720

9. 3-oxoacyl-[acyl-carrier-protein] reductase (n-C8:0), EC 1.1.1.100, 2.3.1.-, 2.3.1.85
   H+ + NADPH + 3-Oxooctanoyl-[acyl-carrier protein] <-> (R)-3-Hydroxyoctanoyl-[acyl-carrier protein] + NADP+  (cytosol)
   Genes: SGL_RS00360 or SGL_RS07245 or SGL_RS12965

10. 3-hydroxyacyl-[acyl-carrier-protein] dehydratase (n-C8:0), EC 2.3.1.-, 2.3.1.85, 2.3.1.86
   (R)-3-Hydroxyoctanoyl-[acyl-carrier protein] -> H2O + Trans-Oct-2-enoyl-[acyl-carrier protein]  (cytosol)
   Genes: SGL_RS08755

11. Enoyl-[acyl-carrier-protein] reductase (NADPH) (n-C8:0), EC 2.3.1.86
   Trans-Oct-2-enoyl-[acyl-carrier protein] + H+ + NADPH -> NADP+ + Octanoyl-ACP (n-C8:0ACP)  (cytosol)
   Genes: SGL_RS04250

12. 3-oxoacyl-[acyl-carrier-protein] synthase (n-C10:0), EC 2.3.1.86
   H+ + Malonyl-[acyl-carrier protein] + Octanoyl-ACP (n-C8:0ACP) -> 3-Oxodecanoyl-[acyl-carrier protein] + Acyl carrier protein + CO2  (cytosol)
   Genes: SGL_RS05665 or SGL_RS09720

13. 3-oxoacyl-[acyl-carrier-protein] reductase (n-C10:0), EC 1.1.1.100, 2.3.1.-, 2.3.1.85
   3-Oxodecanoyl-[acyl-carrier protein] + H+ + NADPH <-> (R)-3-Hydroxydecanoyl-[acyl-carrier protein] + NADP+  (cytosol)
   Genes: SGL_RS00360 or SGL_RS07245 or SGL_RS12965

14. 3-hydroxyacyl-[acyl-carrier-protein] dehydratase (n-C10:0), EC 2.3.1.-, 2.3.1.85, 2.3.1.86
   (R)-3-Hydroxydecanoyl-[acyl-carrier protein] -> H2O + Trans-Dec-2-enoyl-[acyl-carrier protein]  (cytosol)
   Genes: SGL_RS08755

15. Enoyl-[acyl-carrier-protein] reductase (NADPH) (n-C10:0), EC 2.3.1.86
   Trans-Dec-2-enoyl-[acyl-carrier protein] + H+ + NADPH -> NADP+ + Decanoyl-ACP (n-C10:0ACP)  (cytosol)
   Genes: SGL_RS04250

16. 3-oxoacyl-[acyl-carrier-protein] synthase (n-C12:0), EC 2.3.1.86
   H+ + Malonyl-[acyl-carrier protein] + Decanoyl-ACP (n-C10:0ACP) -> 3-Oxododecanoyl-[acyl-carrier protein] + Acyl carrier protein + CO2  (cytosol)
   Genes: SGL_RS05665 or SGL_RS09720

17. 3-oxoacyl-[acyl-carrier-protein] reductase (n-C12:0), EC 1.1.1.100, 2.3.1.-, 2.3.1.85
   H+ + NADPH + 3-Oxododecanoyl-[acyl-carrier protein] <-> (R)-3-Hydroxydodecanoyl-[acyl-carrier protein] + NADP+  (cytosol)
   Genes: SGL_RS00360 or SGL_RS07245 or SGL_RS12965

18. 3-hydroxyacyl-[acyl-carrier-protein] dehydratase (n-C12:0), EC 2.3.1.-, 2.3.1.85, 2.3.1.86
   (R)-3-Hydroxydodecanoyl-[acyl-carrier protein] -> H2O + Trans-Dodec-2-enoyl-[acyl-carrier protein]  (cytosol)
   Genes: SGL_RS08755

19. Enoyl-[acyl-carrier-protein] reductase (NADPH) (n-C12:0), EC 2.3.1.86
   Trans-Dodec-2-enoyl-[acyl-carrier protein] + H+ + NADPH -> NADP+ + Dodecanoyl-ACP (n-C12:0ACP)  (cytosol)
   Genes: SGL_RS04250

20. 3-oxoacyl-[acyl-carrier-protein] synthase (n-C14:0), EC 2.3.1.86
   H+ + Malonyl-[acyl-carrier protein] + Dodecanoyl-ACP (n-C12:0ACP) -> 3-Oxotetradecanoyl-[acyl-carrier protein] + Acyl carrier protein + CO2  (cytosol)
   Genes: SGL_RS05665 or SGL_RS09720

21. 3-oxoacyl-[acyl-carrier-protein] reductase (n-C14:0), EC 1.1.1.100, 2.3.1.-, 2.3.1.85
   H+ + NADPH + 3-Oxotetradecanoyl-[acyl-carrier protein] -> (R)-3-Hydroxytetradecanoyl-[acyl-carrier protein] + NADP+  (cytosol)
   Genes: SGL_RS00360 or SGL_RS07245 or SGL_RS12965

22. 3-hydroxyacyl-[acyl-carrier-protein] dehydratase (n-C14:0), EC 2.3.1.-, 2.3.1.85, 2.3.1.86
   (R)-3-Hydroxytetradecanoyl-[acyl-carrier protein] -> H2O + Trans-Tetradec-2-enoyl-[acyl-carrier protein]  (cytosol)
   Genes: SGL_RS08755

23. Enoyl-[acyl-carrier-protein] reductase (NADPH) (n-C14:0), EC 2.3.1.86
   Trans-Tetradec-2-enoyl-[acyl-carrier protein] + H+ + NADPH -> NADP+ + Myristoyl-ACP (n-C14:0ACP)  (cytosol)
   Genes: SGL_RS04250

24. 3-oxoacyl-[acyl-carrier-protein] synthase (n-C16:0), EC 2.3.1.86
   H+ + Malonyl-[acyl-carrier protein] + Myristoyl-ACP (n-C14:0ACP) -> 3-Oxohexadecanoyl-[acyl-carrier protein] + Acyl carrier protein + CO2  (cytosol)
   Genes: SGL_RS05665 or SGL_RS09720

25. 3-oxoacyl-[acyl-carrier-protein] reductase (n-C16:0), EC 1.1.1.100, 2.3.1.-, 2.3.1.85
   H+ + NADPH + 3-Oxohexadecanoyl-[acyl-carrier protein] <-> R-3-hydroxypalmitoyl-[acyl-carrier protein] + NADP+  (cytosol)
   Genes: SGL_RS00360 or SGL_RS07245 or SGL_RS12965

26. 3-hydroxyacyl-[acyl-carrier-protein] dehydratase (n-C16:0), EC 2.3.1.-, 2.3.1.85, 2.3.1.86
   R-3-hydroxypalmitoyl-[acyl-carrier protein] -> H2O + Trans-Hexadec-2-enoyl-[acyl-carrier protein]  (cytosol)
   Genes: SGL_RS08755

27. Enoyl-[acyl-carrier-protein] reductase (NADPH) (n-C16:0), EC 1.3.1.10
   Trans-Hexadec-2-enoyl-[acyl-carrier protein] + H+ + NADPH -> NADP+ + Palmitoyl-ACP (n-C16:0ACP)  (cytosol)
   Genes: SGL_RS04250

28. 3-oxoacyl-[acyl-carrier-protein] synthase (n-C18:0), EC 2.3.1.41
   H+ + Malonyl-[acyl-carrier protein] + Palmitoyl-ACP (n-C16:0ACP) -> 3-Oxooctadecanoyl-[acyl-carrier protein] + Acyl carrier protein + CO2  (cytosol)
   Genes: SGL_RS05665 or SGL_RS09720

29. 3-oxoacyl-[acyl-carrier-protein] reductase (n-C18:0), EC 1.1.1.100
   H+ + NADPH + 3-Oxooctadecanoyl-[acyl-carrier protein] -> (R)-3-Hydroxyoctadecanoyl-[acyl-carrier protein] + NADP+  (cytosol)
   Genes: SGL_RS00360 or SGL_RS07245 or SGL_RS12965

30. 3-hydroxyacyl-[acyl-carrier-protein] dehydratase (n-C18:0), EC 2.3.1.-, 4.2.1.-, 4.2.1.61
   (R)-3-Hydroxyoctadecanoyl-[acyl-carrier protein] -> H2O + Trans-octadec-2-enoyl-[acyl-carrier protein]  (cytosol)
   Genes: SGL_RS08755

31. Enoyl-[acyl-carrier-protein] reductase (NADPH) (n-C18:0), EC 1.3.1.10
   Trans-octadec-2-enoyl-[acyl-carrier protein] + H+ + NADPH -> NADP+ + Octadecanoyl-ACP (n-C18:0ACP)  (cytosol)
   Genes: SGL_RS04250

32. Trans-2-decenoyl-ACP isomerase
   Trans-Dec-2-enoyl-[acyl-carrier protein] <-> Cis-dec-3-enoyl-[acyl-carrier protein] (n-C10:1)  (cytosol)

33. 3-oxoacyl-[acyl-carrier-protein] synthase (n-C12:1), EC 2.3.1.41
   H+ + Malonyl-[acyl-carrier protein] + Cis-dec-3-enoyl-[acyl-carrier protein] (n-C10:1) -> 3-oxo-cis-dodec-5-enoyl-[acyl-carrier protein] + Acyl carrier protein + CO2  (cytosol)
   Genes: SGL_RS05665 or SGL_RS09720

34. 3-oxoacyl-[acyl-carrier-protein] reductase (n-C12:1), EC 1.1.1.100
   H+ + NADPH + 3-oxo-cis-dodec-5-enoyl-[acyl-carrier protein] -> (R)-3-hydroxy-cis-dodec-5-enoyl-[acyl-carrier protein] + NADP+  (cytosol)
   Genes: SGL_RS07245

35. 3-hydroxyacyl-[acyl-carrier-protein] dehydratase (n-C12:1), EC 4.2.1.61
   (R)-3-hydroxy-cis-dodec-5-enoyl-[acyl-carrier protein] -> H2O + Trans-3-cis-5-dodecenoyl-[acyl-carrier protein]  (cytosol)
   Genes: SGL_RS08755

36. Enoyl-[acyl-carrier-protein] reductase (NADPH) (n-C12:1), EC 1.3.1.10
   Trans-3-cis-5-dodecenoyl-[acyl-carrier protein] + H+ + NADPH -> NADP+ + Cis-dodec-5-enoyl-[acyl-carrier protein] (n-C12:1)  (cytosol)
   Genes: SGL_RS04250

37. 3-oxoacyl-[acyl-carrier-protein] synthase (n-C14:1), EC 2.3.1.41
   H+ + Malonyl-[acyl-carrier protein] + Cis-dodec-5-enoyl-[acyl-carrier protein] (n-C12:1) -> 3-oxo-cis-myristol-7-eoyl-[acyl-carrier protein] + Acyl carrier protein + CO2  (cytosol)
   Genes: SGL_RS05665 or SGL_RS09720

38. 3-oxoacyl-[acyl-carrier-protein] reductase (n-C14:1), EC 1.1.1.100
   H+ + NADPH + 3-oxo-cis-myristol-7-eoyl-[acyl-carrier protein] -> (R)-3-hydroxy-cis-myristol-7-eoyl-[acyl-carrier protein] + NADP+  (cytosol)
   Genes: SGL_RS07245

39. 3-hydroxyacyl-[acyl-carrier-protein] dehydratase (n-C14:1), EC 4.2.1.61
   (R)-3-hydroxy-cis-myristol-7-eoyl-[acyl-carrier protein] -> H2O + Trans-3-cis-7-myristoleoyl-[acyl-carrier protein]  (cytosol)
   Genes: SGL_RS08755

40. Enoyl-[acyl-carrier-protein] reductase (NADPH) (n-C14:1), EC 1.3.1.10
   Trans-3-cis-7-myristoleoyl-[acyl-carrier protein] + H+ + NADPH -> NADP+ + Cis-tetradec-7-enoyl-[acyl-carrier protein] (n-C14:1)  (cytosol)
   Genes: SGL_RS04250

41. 3-oxoacyl-[acyl-carrier-protein] synthase (n-C16:1), EC 2.3.1.41
   H+ + Malonyl-[acyl-carrier protein] + Cis-tetradec-7-enoyl-[acyl-carrier protein] (n-C14:1) -> 3-oxo-cis-palm-9-eoyl-[acyl-carrier protein] + Acyl carrier protein + CO2  (cytosol)
   Genes: SGL_RS05665 or SGL_RS09720

42. 3-oxoacyl-[acyl-carrier-protein] reductase (n-C16:1), EC 1.1.1.100
   H+ + NADPH + 3-oxo-cis-palm-9-eoyl-[acyl-carrier protein] -> (R)-3-hydroxy-cis-palm-9-eoyl-[acyl-carrier protein] + NADP+  (cytosol)
   Genes: SGL_RS07245

43. 3-hydroxyacyl-[acyl-carrier-protein] dehydratase (n-C16:1), EC 4.2.1.61
   (R)-3-hydroxy-cis-palm-9-eoyl-[acyl-carrier protein] -> H2O + Trans-3-cis-9-palmitoleoyl-[acyl-carrier protein]  (cytosol)
   Genes: SGL_RS08755

44. Enoyl-[acyl-carrier-protein] reductase (NADPH) (n-C16:1), EC 1.3.1.10
   Trans-3-cis-9-palmitoleoyl-[acyl-carrier protein] + H+ + NADPH -> NADP+ + Cis-hexadec-9-enoyl-[acyl-carrier protein] (n-C16:1)  (cytosol)
   Genes: SGL_RS04250

45. 3-oxoacyl-[acyl-carrier-protein] synthase (n-C18:1), EC 2.3.1.179
   H+ + Malonyl-[acyl-carrier protein] + Cis-hexadec-9-enoyl-[acyl-carrier protein] (n-C16:1) -> 3-oxo-cis-vacc-11-enoyl-[acyl-carrier protein] + Acyl carrier protein + CO2  (cytosol)
   Genes: SGL_RS05665 or SGL_RS09720

46. 3-oxoacyl-[acyl-carrier-protein] reductase (n-C18:1), EC 1.1.1.100
   H+ + NADPH + 3-oxo-cis-vacc-11-enoyl-[acyl-carrier protein] -> (R)-3-hydroxy-cis-vacc-11-enoyl-[acyl-carrier protein] + NADP+  (cytosol)
   Genes: SGL_RS07245

47. 3-hydroxyacyl-[acyl-carrier-protein] dehydratase (n-C18:1), EC 4.2.1.61
   (R)-3-hydroxy-cis-vacc-11-enoyl-[acyl-carrier protein] -> H2O + Trans-3-cis-11-vacceoyl-[acyl-carrier protein]  (cytosol)
   Genes: SGL_RS08755

48. Enoyl-[acyl-carrier-protein] reductase (NADPH) (n-C18:1), EC 1.3.1.10
   Trans-3-cis-11-vacceoyl-[acyl-carrier protein] + H+ + NADPH -> NADP+ + Cis-octadec-11-enoyl-[acyl-carrier protein] (n-C18:1)  (cytosol)
   Genes: SGL_RS04250

49. D-alanine-D-alanine ligase (reversible), EC 6.3.2.4
   ATP C10H12N5O13P3 + 2 D-Alanine <-> ADP C10H12N5O10P2 + H+ + Phosphate + D-Alanyl-D-alanine  (cytosol)
   Genes: SGL_RS07575

50. UDP-N-acetylmuramoyl-L-alanyl-D-glutamyl-meso-2,6-diaminopimeloyl-D-alanyl-D-alanine synthetase, EC 6.3.2.10
   ATP C10H12N5O13P3 + D-Alanyl-D-alanine + UDP-N-acetylmuramoyl-L-alanyl-D-gamma-glutamyl-meso-2,6-diaminopimelate -> ADP C10H12N5O10P2 + H+ + Phosphate + UDP-N-acetylmuramoyl-L-alanyl-D-glutamyl-meso-2,6-diaminopimeloyl-D-alanyl-D-alanine  (cytosol)
   Genes: SGL_RS10140

51. Phospho-N-acetylmuramoyl-pentapeptide-transferase (meso-2,6-diaminopimelate), EC 2.7.8.13
   Undecaprenyl phosphate + UDP-N-acetylmuramoyl-L-alanyl-D-glutamyl-meso-2,6-diaminopimeloyl-D-alanyl-D-alanine -> UMP C9H11N2O9P + Undecaprenyl-diphospho-N-acetylmuramoyl-L-alanyl-D-glutamyl-meso-2,6-diaminopimeloyl-D-alanyl-D-alanine  (cytosol)
   Genes: SGL_RS16390

52. UDP-N-acetylglucosamine-N-acetylmuramyl-(pentapeptide)pyrophosphoryl-undecaprenol N-acetylglucosamine transferase, EC 2.4.1.227
   Undecaprenyl-diphospho-N-acetylmuramoyl-L-alanyl-D-glutamyl-meso-2,6-diaminopimeloyl-D-alanyl-D-alanine + UDP-N-acetyl-D-glucosamine -> H+ + UDP C9H11N2O12P2 + Undecaprenyl-diphospho-N-acetylmuramoyl-(N-acetylglucosamine)-L-ala-D-glu-meso-2,6-diaminopimeloyl-D-ala-D-ala  (cytosol)
   Genes: SGL_RS17830

53. UTP-glucose-1-phosphate uridylyltransferase (irreversible), EC 2.7.7.64, 2.7.7.9
   H+ + UTP C9H11N2O15P3 + D-Glucose 1-phosphate <-> Diphosphate + UDPglucose  (cytosol)
   Genes: SGL_RS15915

54. Glutamate racemase, EC 5.1.1.3
   D-Glutamate <-> L-Glutamate  (cytosol)
   Genes: SGL_RS08125

55. Glucosamine-1-phosphate N-acetyltransferase, EC 2.3.1.157, 2.3.1.4
   Acetyl-CoA + D-Glucosamine 1-phosphate -> H+ + CoA + N-Acetyl-D-glucosamine 1-phosphate  (cytosol)
   Genes: SGL_RS16850

56. UDP-N-acetylglucosamine diphosphorylase, EC 2.7.7.23
   H+ + UTP C9H11N2O15P3 + N-Acetyl-D-glucosamine 1-phosphate -> Diphosphate + UDP-N-acetyl-D-glucosamine  (cytosol)
   Genes: SGL_RS16850

57. UDP-N-acetylglucosamine 1-carboxyvinyltransferase, EC 2.5.1.7
   Phosphoenolpyruvate + UDP-N-acetyl-D-glucosamine -> Phosphate + UDP-N-acetyl-3-O-(1-carboxyvinyl)-D-glucosamine  (cytosol)
   Genes: SGL_RS13460

58. UDP-N-acetylenolpyruvoylglucosamine reductase, EC 1.3.1.98
   H+ + NADPH + UDP-N-acetyl-3-O-(1-carboxyvinyl)-D-glucosamine -> NADP+ + UDP-N-acetylmuramate  (cytosol)
   Genes: SGL_RS17055

59. UDP-N-acetylmuramoyl-L-alanine synthetase, EC 6.3.2.8
   ATP C10H12N5O13P3 + L-Alanine + UDP-N-acetylmuramate -> ADP C10H12N5O10P2 + H+ + Phosphate + UDP-N-acetylmuramoyl-L-alanine  (cytosol)
   Genes: SGL_RS17050

60. UDP-N-acetylmuramoyl-L-alanyl-D-glutamate synthetase, EC 6.3.2.9
   ATP C10H12N5O13P3 + D-Glutamate + UDP-N-acetylmuramoyl-L-alanine -> ADP C10H12N5O10P2 + H+ + Phosphate + UDP-N-acetylmuramoyl-L-alanyl-D-glutamate  (cytosol)
   Genes: SGL_RS07755

61. UDP-N-acetylmuramoyl-L-alanyl-D-glutamyl-meso-2,6-diaminopimelate synthetase, EC 6.3.2.13
   ATP C10H12N5O13P3 + Meso-2,6-Diaminoheptanedioate + UDP-N-acetylmuramoyl-L-alanyl-D-glutamate -> ADP C10H12N5O10P2 + H+ + Phosphate + UDP-N-acetylmuramoyl-L-alanyl-D-gamma-glutamyl-meso-2,6-diaminopimelate  (cytosol)
   Genes: SGL_RS16625

62. Glucose-1-phosphate thymidylyltransferase, EC 2.7.7.24
   H+ + DTTP C10H13N2O14P3 + D-Glucose 1-phosphate -> Diphosphate + DTDPglucose  (cytosol)
   Genes: SGL_RS13560

63. DTDPglucose 4,6-dehydratase, EC 4.2.1.46
   DTDPglucose -> H2O + DTDP-4-dehydro-6-deoxy-D-glucose  (cytosol)
   Genes: SGL_RS09825 or SGL_RS15130

64. DTDP-4-dehydrorhamnose 3,5-epimerase, EC 5.1.3.13
   DTDP-4-dehydro-6-deoxy-D-glucose -> DTDP-4-dehydro-6-deoxy-L-mannose  (cytosol)
   Genes: SGL_RS03555 or SGL_RS12335

65. Glutamine-fructose-6-phosphate transaminase, EC 2.6.1.16
   L-Glutamine + D-Fructose 6-phosphate -> L-Glutamate + D-Glucosamine 6-phosphate  (cytosol)
   Genes: SGL_RS02630

66. Phosphoglucosamine mutase, EC 5.4.2.10
   D-Glucosamine 1-phosphate <-> D-Glucosamine 6-phosphate  (cytosol)
   Genes: SGL_RS07655

67. Mannose-1-phosphate guanylyltransferase (GDP), EC 2.7.7.22
   H+ + GDP C10H12N5O11P2 + D-Mannose 1-phosphate -> Phosphate + GDP-D-mannose  (cytosol)
   Genes: SGL_RS06150 or SGL_RS10610

68. GDP-D-mannose dehydratase, EC 4.2.1.47
   GDP-D-mannose -> H2O + GDP-4-dehydro-6-deoxy-D-mannose  (cytosol)
   Genes: SGL_RS01905 or SGL_RS03665

69. Myo-inositol 1-phosphatase, EC 3.1.3.25
   H2O + 1D-myo-Inositol 1-phosphate -> Phosphate + Myo-Inositol  (cytosol)
   Genes: SGL_RS08510 or SGL_RS10525 or SGL_RS17125

70. Undecaprenyl-diphosphatase
   H2O + Undecaprenyl diphosphate -> H+ + Phosphate + Undecaprenyl phosphate  (cytosol)
   Genes: SGL_RS13530

Subsystem: Cell Envelope Biosynthesis